Aminobenzoate degradation in Campylobacter coli
Subsystem of 195.2559 (emmamglass/ProbioticsAndWomensHealth), a genome-scale metabolic model of Campylobacter coli. It holds 7 reactions and 8 genes.
The model file names no subsystems; reactions are grouped by the subsystem or pathway that their identifiers have in BiGG, VMH, KEGG or MetaCyc, so a group may be only a fragment of its pathway.
The model names genes by KEGG entries, such as trd:THERU_05875. These are probably homologs, not this organism's own genes.

reaction | equation | compartment | EC | gene rule | PMID
rxn27618_c: 4-Nitrophenylphosphatase | 4-Nitrophenyl phosphate + H2O <=> PNP + Phosphate | cytosol | 3.1.3.1, 3.1.3.2, 3.1.3.41 | trd:THERU_05875 | -
rxn01034_c: Benzoyl phosphate phosphohydrolase | Benzoyl phosphate + H2O => Phosphate + H+ + Benzoate | cytosol | 3.6.1.7 | eav:EH197_11055 | -
rxn03870_c: Nitrile aminohydrolase | Cyanobenzene + 2 H2O <=> NH3 + Benzoate | cytosol | 3.5.5.1 | cje:Cj1056c | -
rxn07479_c: (S)-2-Hydroxy-2-Phenylacetate:Acceptor 2-Oxidoreductase | (S)-Mandelate + FMN <=> Benzoylformate + FMNH2 | cytosol | 1.1.99.31 | bhm:D558_0941 | -
rxn03969_c: vanillin:NAD oxidoreductase | Vanillin + H2O + NAD <=> Vanillate + NADH + 2 H+ | cytosol | 1.2.1.67 | phr:C6569_00880 | -
rxn03869_c: Acylamide aminohydrolase | Benzamide + H2O => NH3 + Benzoate | cytosol | 3.5.1.4 | lagg:B0E33_10030 or vei:Veis_0353 | -
rxn00921_c: 4-Hydroxybenzoate Carboxy-Lyase (Phenol-Forming) | 4-Hydroxybenzoate + H+ => Phenol + CO2 | cytosol | 4.1.1.61 | ccc:G157_05080 | -

Genes: trd:THERU_05875, eav:EH197_11055, cje:Cj1056c, bhm:D558_0941, phr:C6569_00880, lagg:B0E33_10030, vei:Veis_0353, ccc:G157_05080